Aminoacyl-tRNA biosynthesis in Ferrimonas balearica (strain DSM 9799 / CCM 4581 / PAT)
Subsystem of Path2Models BMID000000140271, a genome-scale metabolic model of Ferrimonas balearica (strain DSM 9799 / CCM 4581 / PAT). It holds 23 reactions and 46 genes.
The model assigns no subsystems; reactions are grouped by the KEGG pathway of their KEGG reaction, so a group may be only a fragment of its pathway. Arrows are two-way because the pipeline did not curate directions.

1. 10-Formyltetrahydrofolate:L-methionyl-tRNA N-formyltransferase (MNXR55425_i), EC 2.1.2.9
   (6S)-5,6,7,8-tetrahydrofolate + N-formylmethionyl-tRNA(fMet) <-> 10-formyltetrahydrofolate(2-) + Met-tRNA(Met)  (intracellular)
   Genes: fmt [Fbal_0022]
   KEGG R03940

2. L-Methionine:tRNAMet ligase (AMP-forming) (MNXR48613_i), EC 6.1.1.10
   H(+) + diphosphate(3-) + AMP + Met-tRNA(Met) <-> ATP + L-methionine zwitterion + tRNA(Met)  (intracellular)
   Genes: metG [Fbal_1856] or MetaCyc_GHY2_1912_MONOMER
   KEGG R03659

3. L-glutamate:tRNA(Glu) ligase (AMP-forming) (MNXR48752_i), EC 6.1.1.17, 6.1.1.24
   ATP + L-glutamate + tRNA(Glu) <-> diphosphate(3-) + AMP + L-glutamyl-tRNA(Glu)  (intracellular)
   Genes: gltX [Fbal_2571] or MetaCyc_GHY2_2687_MONOMER or MetaCyc_GHY2_3345_MONOMER
   KEGG R05578

4. L-Isoleucine:tRNA(Ile) ligase (AMP-forming) (MNXR48610_i), EC 6.1.1.5
   H(+) + diphosphate(3-) + AMP + L-isoleucyl-tRNA(Ile) <-> L-isoleucine zwitterion + ATP + tRNA(Ile)  (intracellular)
   Genes: ileS [Fbal_0783] or MetaCyc_GHY2_817_MONOMER
   KEGG R03656

5. L-Asparagine:tRNA(Asn) ligase (AMP-forming) (MNXR48605_i), EC 6.1.1.22
   H(+) + diphosphate(3-) + AMP + Asn-tRNA(Asn) <-> L-asparagine zwitterion + ATP + tRNA(Asn)  (intracellular)
   Genes: asnS [Fbal_1742] or MetaCyc_GHY2_1793_MONOMER
   KEGG R03648

6. L-Histidine:tRNA(His) ligase (AMP-forming) (MNXR48609_i), EC 6.1.1.21
   H(+) + diphosphate(3-) + AMP + L-histidyl-tRNA(His) <-> L-histidine zwitterion + ATP + tRNA(His)  (intracellular)
   Genes: hisS [Fbal_2746] or MetaCyc_GHY2_2866_MONOMER
   KEGG R03655

7. L-Phenylalanine:tRNA(Ala) ligase (AMP-forming) (MNXR48614_i), EC 6.1.1.20
   H(+) + diphosphate(3-) + AMP + L-phenylalanyl-tRNA(Phe) <-> ATP + tRNA(Phe) + L-phenylalanine  (intracellular)
   Genes: pheS [Fbal_1699] or pheT [Fbal_1700] or MetaCyc_GHY2_1750_MONOMER or MetaCyc_GHY2_1751_MONOMER
   KEGG R03660

8. L-Arginine:tRNA(Arg) ligase (AMP-forming) (MNXR48603_i), EC 6.1.1.19
   2 H(+) + diphosphate(3-) + AMP + Arg-tRNA(Arg) <-> ATP + L-argininium(1+) + tRNA(Arg)  (intracellular)
   Genes: argS [Fbal_3522] or MetaCyc_GHY2_3660_MONOMER
   KEGG R03646

9. L-Glutamine:tRNA(Gln) ligase (AMP-forming) (MNXR35885_i), EC 6.1.1.18
   H(+) + diphosphate(3-) + AMP + Gln-tRNA(Gln) <-> ATP + L-glutamine zwitterion + tRNA(Gln)  (intracellular)
   Genes: glnS [Fbal_1370] or MetaCyc_GHY2_1415_MONOMER
   KEGG R03652

10. L-Cysteine:tRNA(Cys) ligase (AMP-forming) (MNXR55176_i), EC 6.1.1.16
   H(+) + ATP + L-cysteine zwitterion + tRNA(Cys) <-> diphosphate(3-) + AMP + L-cysteinyl-tRNA(Cys)  (intracellular)
   Genes: cysS [Fbal_2601] or MetaCyc_GHY2_2720_MONOMER
   KEGG R03650

11. glycine:tRNA(Gly) ligase (AMP-forming) (MNXR48608_i), EC 6.1.1.14
   H(+) + diphosphate(3-) + AMP + glycyl-tRNA(Gly) <-> glycine + ATP + tRNA(Gly)  (intracellular)
   Genes: glyS [Fbal_0006] or glyQ [Fbal_0007] or MetaCyc_GHY2_6_MONOMER or MetaCyc_GHY2_7_MONOMER
   KEGG R03654

12. L-Aspartate:tRNA(Asp) ligase (AMP-forming) (MNXR55086_i), EC 6.1.1.12, 6.1.1.23
   ATP + L-aspartate(1-) + tRNA(Asp) <-> diphosphate(3-) + AMP + L-aspartyl-tRNA(Asn)  (intracellular)
   Genes: aspS [Fbal_2009] or MetaCyc_GHY2_2075_MONOMER
   KEGG R05577

13. L-Serine:tRNA(Ser) ligase (AMP-forming) (MNXR48615_i), EC 6.1.1.11
   H(+) + diphosphate(3-) + AMP + L-seryl-tRNA(Ser) <-> ATP + L-serine + tRNA(Ser)  (intracellular)
   Genes: serS [Fbal_1968] or MetaCyc_GHY2_2034_MONOMER
   KEGG R03662

14. L-serine:tRNASec ligase (AMP-forming) (MNXR60695_i), EC 6.1.1.11
   H(+) + ATP + L-serine + tRNA(Sec) <-> diphosphate(3-) + AMP + L-seryl-tRNA(Sec)  (intracellular)
   Genes: serS [Fbal_1968] or MetaCyc_GHY2_2034_MONOMER
   KEGG R08218

15. L-Valine:tRNAVal ligase (AMP-forming) (MNXR50045_i), EC 6.1.1.9
   H(+) + diphosphate(3-) + AMP + L-valyl-tRNA(Val) <-> L-valine zwitterion + ATP + tRNA(Val)  (intracellular)
   Genes: FBAL_RS16670 [Fbal_3256] or MetaCyc_GHY2_3390_MONOMER
   KEGG R03665

16. L-Alanine:tRNA(Ala) ligase (AMP-forming) (MNXR39686_i), EC 6.1.1.7
   H(+) + diphosphate(3-) + AMP + Ala-tRNA(Ala) <-> ATP + L-alanine zwitterion + tRNA(Ala)  (intracellular)
   Genes: alaS [Fbal_0857] or MetaCyc_GHY2_895_MONOMER
   KEGG R03038

17. L-Lysine:tRNALys ligase (AMP-forming) (MNXR55679_i), EC 6.1.1.6
   H(+) + ATP + L-lysinium(1+) + MNXM95609 <-> diphosphate(3-) + AMP + L-lysyl-tRNA(Lys)  (intracellular)
   Genes: epmA [Fbal_0493] or lysS [Fbal_0675] or MetaCyc_GHY2_708_MONOMER
   KEGG R03658

18. L-Leucine:tRNA(Leu) ligase (AMP-forming) (MNXR48611_i), EC 6.1.1.4
   H(+) + diphosphate(3-) + AMP + Leu-tRNA(Leu) <-> L-leucine zwitterion + ATP + tRNA(Leu)  (intracellular)
   Genes: leuS [Fbal_0825] or MetaCyc_GHY2_863_MONOMER
   KEGG R03657

19. L-Threonine:tRNA(Thr) ligase (AMP-forming) (MNXR48616_i), EC 6.1.1.3
   H(+) + diphosphate(3-) + AMP + L-threonyl-tRNA(Thr) <-> L-threonine zwitterion + ATP + tRNA(Thr)  (intracellular)
   Genes: thrS [Fbal_1846]
   KEGG R03663

20. L-Tryptophan -tRNA(Trp) ligase (AMP-forming) (MNXR48617_i), EC 6.1.1.2
   H(+) + diphosphate(3-) + AMP + L-tryptophyl-tRNA(Trp) <-> ATP + tRNA(Trp) + L-tryptophan zwitterion  (intracellular)
   Genes: trpS [Fbal_0330] or MetaCyc_GHY2_349_MONOMER
   KEGG R03664

21. L-Tyrosine:tRNA(Tyr) ligase (AMP-forming) (MNXR39679_i), EC 6.1.1.1
   H(+) + diphosphate(3-) + AMP + L-tyrosyl-tRNA(Tyr) <-> ATP + L-tyrosine zwitterion + tRNA(Tyr)  (intracellular)
   Genes: tyrS [Fbal_3088] or MetaCyc_GHY2_3221_MONOMER
   KEGG R02918

22. L-proline:tRNA(Pro) ligase (AMP-forming) (MNXR39691_i), EC 6.1.1.15
   H(+) + diphosphate(3-) + AMP + L-prolyl-tRNA(Pro) <-> L-proline + ATP + tRNA(Pro)  (intracellular)
   Genes: FBAL_RS05035 [Fbal_0972] or MetaCyc_GHY2_1017_MONOMER
   KEGG R03661

23. selenophosphate:L-seryl-tRNASec selenium transferase (MNXR55909_i), EC 2.9.1.1
   H(+) + phosphate + L-selenocysteinyl-tRNA(Sec) <-> selenophosphate + L-seryl-tRNA(Sec)  (intracellular)
   KEGG R08219